# Nitrogen cycle - Uncultured Sphingopyxis sp. UC10
KEGG pathway sphu01310
Organism: Uncultured Sphingopyxis sp. UC10 (Prokaryotes > Bacteria > Alphaproteobacteria > Sphingopyxis)
The steps and any description are KEGG's general ones. This genome's genes are matched to them by orthology.
Class: Pathway map

This map is essentially the same as map00910 Nitrogen metabolism, but an emphasis here is how chemical compounds are transformed as a biogeochemical cycle and how different microorganisms are involved in specific transformation processes represented by KEGG module M numbers. They include: nitrogen fixation of converting atmospheric nitrogen to ammonia by diazotrophs, such as Rhizobium and Klebsiella, nitrification or oxidation of ammonia to nitrite and nitrate by denitrifying bacteria, such as Nitrosospira, denitrification or reduction of nitrate ultimately to molecular nitrogen by denitrifying bacteria, such as Pseudomonas, dissimilatory nitrate reduction from nitrate to ammonia by many bacteria including Enterobacteria, and annamox or anaerobic ammonium oxidation for conversion of nitrite and ammonium ion directly to molecular nitrogen by certain Planctomycetota. In the nitrogen cycle, eukaryotes are involved only in the energy-consuming assimilatory nitrate reduction. More details of organism groups responsible for each transformation step can be viewed from Taxonomy mapping.

## Assimilatory nitrate reduction, nitrate => ammonia (module M00531, complete in this genome)
(1) Nitrate => Nitrite. Nitrite + Acceptor + H2O <=> Nitrate + Reduced acceptor (R00798, EC 1.7.99.-). Catalysed by assimilatory nitrate reductase catalytic subunit: nasA (SPPYR_2447).
(2) Nitrite => Ammonia. Ammonia + 3 NAD+ + 2 H2O <=> Nitrite + 3 NADH + 3 H+ (R00787, EC 1.7.1.4). Catalysed by nitrite reductase [NAD(P)H] small subunit: SPPYR_2446; nitrite reductase [NAD(P)H] large subunit: nasD (SPPYR_2445). Alternatively: Ammonia + 3 NADP+ + 2 H2O <=> Nitrite + 3 NADPH + 3 H+ (R00789, EC 1.7.1.4). Catalysed by nitrite reductase [NAD(P)H] small subunit: SPPYR_2446; nitrite reductase [NAD(P)H] large subunit: nasD.

## Further reactions
  Nitric oxide => Nitrous oxide. 2 Nitric oxide + 2 Ferrocytochrome c + 2 H+ <=> Nitrous oxide + 2 Ferricytochrome c + H2O (R00294, EC 1.7.2.5). Catalysed by nitric oxide reductase subunit B: SPPYR_0790.

## Modules complete in this genome
  Assimilatory nitrate reduction, nitrate => ammonia (M00531)
